Microbial metabolism in diverse environments - Parerythrobacter aurantius
KEGG pathway paui01120
Organism: Parerythrobacter aurantius (Prokaryotes > Bacteria > Alphaproteobacteria > Parerythrobacter)
Projected from a reference pathway through KEGG orthologs, so not all of it need apply to this organism.
Only part of this genome's gene assignments is listed here.
Class: Pathway map

Pentose phosphate pathway, non-oxidative phase, fructose-6P => ribose-5P (module M00007, complete in this genome)
Step 1: D-Fructose 6-phosphate + D-Glyceraldehyde 3-phosphate <=> D-Erythrose 4-phosphate + D-Xylulose 5-phosphate (R01067, EC 2.2.1.1). Catalysed by transketolase: tkt (WAB17_13005).
Step 2: D-Erythrose 4-phosphate + D-Fructose 6-phosphate <=> Sedoheptulose 7-phosphate + D-Glyceraldehyde 3-phosphate. Sedoheptulose 7-phosphate + D-Glyceraldehyde 3-phosphate <=> D-Erythrose 4-phosphate + D-Fructose 6-phosphate (R08575, EC 2.2.1.2). Catalysed by transaldolase: fsa (WAB17_09575).
Step 3: Sedoheptulose 7-phosphate + D-Glyceraldehyde 3-phosphate <=> D-Ribose 5-phosphate + D-Xylulose 5-phosphate (R01641, EC 2.2.1.1). Catalysed by transketolase: tkt.
Step 4: D-Xylulose 5-phosphate <=> D-Ribulose 5-phosphate. D-Ribulose 5-phosphate <=> D-Xylulose 5-phosphate (R01529, EC 5.1.3.1). Catalysed by ribulose-phosphate 3-epimerase: rpe (WAB17_05660).
Step 5: D-Ribulose 5-phosphate <=> D-Ribose 5-phosphate. D-Ribose 5-phosphate <=> D-Ribulose 5-phosphate (R01056, EC 5.3.1.6). Catalysed by ribose 5-phosphate isomerase B: rpiB (WAB17_12560).

CAM (Crassulacean acid metabolism), light (module M00169, complete in this genome)
Step 1: (S)-Malate <=> Pyruvate + CO2. (S)-Malate + NADP+ <=> Pyruvate + CO2 + NADPH + H+ (R00216, EC 1.1.1.40). Catalysed by malate dehydrogenase (oxaloacetate-decarboxylating)(NADP+): WAB17_04990.
Step 2: Pyruvate <=> Phosphoenolpyruvate. ATP + Pyruvate + Orthophosphate <=> AMP + Phosphoenolpyruvate + Diphosphate (R00206, EC 2.7.9.1). Catalysed by pyruvate, orthophosphate dikinase: ppdK (WAB17_12300).

Reductive pentose phosphate cycle (Calvin cycle) (module M00165, partly present)
Step 1: CO2 + D-Ribulose 1,5-bisphosphate <=> 3-Phospho-D-glycerate. Reaction R00024.
Step 2: 3-Phospho-D-glycerate <=> 3-Phospho-D-glyceroyl phosphate. Reaction R01512.
Step 3: 3-Phospho-D-glyceroyl phosphate <=> D-Glyceraldehyde 3-phosphate. D-Glyceraldehyde 3-phosphate + Orthophosphate + NAD+ <=> 3-Phospho-D-glyceroyl phosphate + NADH + H+ (R01061, EC 1.2.1.12). Catalysed by glyceraldehyde 3-phosphate dehydrogenase (phosphorylating): gap (WAB17_13000).
Step 4: D-Glyceraldehyde 3-phosphate <=> Glycerone phosphate (R01015, EC 5.3.1.1). Catalysed by triosephosphate isomerase (TIM): tpiA (WAB17_11715).
Step 5: D-Glyceraldehyde 3-phosphate + Glycerone phosphate <=> D-Fructose 1,6-bisphosphate. D-Fructose 1,6-bisphosphate <=> Glycerone phosphate + D-Glyceraldehyde 3-phosphate (R01068, EC 4.1.2.13). Catalysed by fructose-bisphosphate aldolase, class I: WAB17_12980.
Step 6: D-Fructose 1,6-bisphosphate <=> D-Fructose 6-phosphate. D-Fructose 1,6-bisphosphate + H2O <=> D-Fructose 6-phosphate + Orthophosphate (R00762, EC 3.1.3.11). Catalysed by fructose-1,6-bisphosphatase II / sedoheptulose-1,7-bisphosphatase: glpX (WAB17_06865).
Step 7: D-Fructose 6-phosphate + D-Glyceraldehyde 3-phosphate <=> D-Erythrose 4-phosphate + D-Xylulose 5-phosphate. Reaction R01067 (tkt), as in step 1 of module M00007.
Step 8: D-Erythrose 4-phosphate + Glycerone phosphate <=> Sedoheptulose 1,7-bisphosphate. Sedoheptulose 1,7-bisphosphate <=> Glycerone phosphate + D-Erythrose 4-phosphate (R01829, EC 4.1.2.13). Catalysed by fructose-bisphosphate aldolase, class I: WAB17_12980.
Step 9: From the product of step 7: D-Erythrose 4-phosphate + D-Fructose 6-phosphate <=> Sedoheptulose 7-phosphate + D-Glyceraldehyde 3-phosphate. Reaction R08575 (fsa), as in step 2 of module M00007.
Step 10: From the product of step 8: Sedoheptulose 1,7-bisphosphate <=> Sedoheptulose 7-phosphate. Sedoheptulose 1,7-bisphosphate + H2O <=> Sedoheptulose 7-phosphate + Orthophosphate (R01845, EC 3.1.3.11, 3.1.3.37). Catalysed by fructose-1,6-bisphosphatase II / sedoheptulose-1,7-bisphosphatase: glpX.
Step 11: Sedoheptulose 7-phosphate + D-Glyceraldehyde 3-phosphate <=> D-Ribose 5-phosphate + D-Xylulose 5-phosphate. Reaction R01641 (tkt), as in step 3 of module M00007.
Step 12: D-Ribose 5-phosphate <=> D-Ribulose 5-phosphate. Reaction R01056 (rpiB), as in step 5 of module M00007.
Step 13: From the product of step 11: D-Xylulose 5-phosphate <=> D-Ribulose 5-phosphate. Reaction R01529 (rpe), as in step 4 of module M00007.
Step 14: D-Ribulose 5-phosphate <=> D-Ribulose 1,5-bisphosphate. Reaction R01523.

Pentose phosphate pathway (Pentose phosphate cycle) (module M00004, partly present)
Step 1: beta-D-Glucose 6-phosphate <=> D-Glucono-1,5-lactone 6-phosphate. beta-D-Glucose 6-phosphate + NADP+ <=> D-Glucono-1,5-lactone 6-phosphate + NADPH + H+ (R02736, EC 1.1.1.363, 1.1.1.49). Catalysed by glucose-6-phosphate 1-dehydrogenase: zwf (WAB17_02490). Alternatively: beta-D-Glucose 6-phosphate + NAD+ <=> D-Glucono-1,5-lactone 6-phosphate + NADH + H+ (R10907, EC 1.1.1.363). Catalysed by glucose-6-phosphate 1-dehydrogenase: zwf.
Step 2: D-Glucono-1,5-lactone 6-phosphate <=> 6-Phospho-D-gluconate. Reaction R02035.
Step 3: 6-Phospho-D-gluconate <=> D-Ribulose 5-phosphate. Reaction R01528 or R10221.
Step 4: D-Ribulose 5-phosphate <=> D-Xylulose 5-phosphate. Reaction R01529 (rpe), as in step 4 of module M00007.
Step 5: From the product of step 3: D-Ribulose 5-phosphate <=> D-Ribose 5-phosphate. Reaction R01056 (rpiB), as in step 5 of module M00007.
Step 6: D-Ribose 5-phosphate + D-Xylulose 5-phosphate <=> Sedoheptulose 7-phosphate + D-Glyceraldehyde 3-phosphate. Reaction R01641 (tkt), as in step 3 of module M00007.
Step 7: Sedoheptulose 7-phosphate + D-Glyceraldehyde 3-phosphate <=> D-Erythrose 4-phosphate + D-Fructose 6-phosphate. Reaction R08575 (fsa), as in step 2 of module M00007.
Step 8: D-Erythrose 4-phosphate + D-Xylulose 5-phosphate <=> D-Fructose 6-phosphate + D-Glyceraldehyde 3-phosphate. Reaction R01067 (tkt), as in step 1 of module M00007.
Step 9: D-Fructose 6-phosphate <=> alpha-D-Glucose 6-phosphate. alpha-D-Glucose 6-phosphate <=> D-Fructose 6-phosphate (R13199, EC 5.3.1.9). Catalysed by glucose-6-phosphate isomerase: pgi (WAB17_13405).
Step 10: alpha-D-Glucose 6-phosphate <=> beta-D-Glucose 6-phosphate (R02739, EC 5.3.1.9). Catalysed by glucose-6-phosphate isomerase: pgi.

Entner-Doudoroff pathway, glucose-6P => glyceraldehyde-3P + pyruvate (module M00008, partly present)
Step 1: beta-D-Glucose 6-phosphate <=> D-Glucono-1,5-lactone 6-phosphate. Reaction R02736 (zwf), as in step 1 of module M00004.
Step 2: D-Glucono-1,5-lactone 6-phosphate <=> 6-Phospho-D-gluconate. Reaction R02035.
Step 3: 6-Phospho-D-gluconate <=> 2-Dehydro-3-deoxy-6-phospho-D-gluconate. 6-Phospho-D-gluconate <=> 2-Dehydro-3-deoxy-6-phospho-D-gluconate + H2O (R02036, EC 4.2.1.12). Catalysed by phosphogluconate dehydratase: edd (WAB17_02495).
Step 4: 2-Dehydro-3-deoxy-6-phospho-D-gluconate <=> D-Glyceraldehyde 3-phosphate + Pyruvate (R05605, EC 4.1.2.14). Catalysed by 2-dehydro-3-deoxyphosphogluconate aldolase / (4S)-4-hydroxy-2-oxoglutarate aldolase: eda (WAB17_02505).

Assimilatory sulfate reduction, sulfate => H2S (module M00176, partly present)
Step 1: Sulfate <=> Adenylyl sulfate. ATP + Sulfate <=> Diphosphate + Adenylyl sulfate (R00529, EC 2.7.7.4). Catalysed by bifunctional enzyme CysN/CysC: cysN (WAB17_06780); sulfate adenylyltransferase subunit 2: cysD (WAB17_06785).
Step 2: Adenylyl sulfate <=> 3'-Phosphoadenylyl sulfate. ATP + Adenylyl sulfate <=> ADP + 3'-Phosphoadenylyl sulfate (R00509, EC 2.7.1.25). Catalysed by bifunctional enzyme CysN/CysC: cysN.
Step 3: 3'-Phosphoadenylyl sulfate <=> Sulfite. Thioredoxin + 3'-Phosphoadenylyl sulfate <=> Thioredoxin disulfide + Sulfite + Adenosine 3',5'-bisphosphate (R02021, EC 1.8.4.8). Catalysed by phosphoadenosine phosphosulfate reductase: WAB17_01600.
Step 4: Sulfite <=> Hydrogen sulfide. Reaction R00858 or R00859.

Further reactions
Acetyl-CoA <=> Malonyl-CoA. ATP + Acetyl-CoA + HCO3- <=> ADP + Orthophosphate + Malonyl-CoA (R00742, EC 6.4.1.2). Catalysed by acetyl-CoA carboxylase, biotin carboxylase subunit: accC (WAB17_00450); acetyl-CoA carboxylase carboxyl transferase subunit beta: accD (WAB17_10585); acetyl-CoA carboxylase biotin carboxyl carrier protein: accB (WAB17_00445).
(R)-Methylmalonyl-CoA <=> Succinyl-CoA (R00833, EC 5.4.99.2). Catalysed by methylmalonyl-CoA mutase: scpA (WAB17_13335).
Succinate <=> Fumarate. Quinone + Succinate <=> Hydroquinone + Fumarate (R02164, EC 1.3.5.1). Catalysed by succinate dehydrogenase flavoprotein subunit: sdhA (WAB17_11090); succinate dehydrogenase membrane anchor subunit: sdhD (WAB17_11085).
Oxaloacetate <=> (S)-Malate. (S)-Malate + NAD+ <=> Oxaloacetate + NADH + H+ (R00342, EC 1.1.1.37). Catalysed by malate dehydrogenase: mdh (WAB17_10255).
Succinate <=> Succinyl-CoA. ATP + Succinate + CoA <=> ADP + Orthophosphate + Succinyl-CoA (R00405, EC 6.2.1.5). Catalysed by succinyl-CoA synthetase alpha subunit: sucD (WAB17_10245); succinyl-CoA synthetase beta subunit: sucC (WAB17_06625).
2-Oxoglutarate <=> Isocitrate. Isocitrate + NADP+ <=> 2-Oxoglutarate + CO2 + NADPH + H+ (R00267, EC 1.1.1.42). Catalysed by isocitrate dehydrogenase: WAB17_10500.
Isocitrate <=> cis-Aconitate. Isocitrate <=> cis-Aconitate + H2O (R01900, EC 4.2.1.3). Catalysed by aconitate hydratase A / 2-methylisocitrate dehydratase: acnA (WAB17_03390).
cis-Aconitate <=> Citrate. Citrate <=> cis-Aconitate + H2O (R01325, EC 4.2.1.3). Catalysed by aconitate hydratase A / 2-methylisocitrate dehydratase: acnA.
Isocitrate <=> Oxalosuccinate. Isocitrate + NADP+ <=> Oxalosuccinate + NADPH + H+ (R01899, EC 1.1.1.42). Catalysed by isocitrate dehydrogenase: WAB17_10500.
Oxalosuccinate <=> 2-Oxoglutarate. Oxalosuccinate <=> 2-Oxoglutarate + CO2 (R00268, EC 1.1.1.42). Catalysed by isocitrate dehydrogenase: WAB17_10500.
2-Oxoglutarate <=> L-Glutamate. L-Glutamate + NADP+ + H2O <=> 2-Oxoglutarate + Ammonia + NADPH + H+ (R00248, EC 1.4.1.13). Catalysed by glutamate synthase (NADPH) large chain: gltB (WAB17_06995).
Glycine <=> L-Serine. 5,10-Methylenetetrahydrofolate + Glycine + H2O <=> Tetrahydrofolate + L-Serine (R00945, EC 2.1.2.1). Catalysed by glycine hydroxymethyltransferase: glyA (WAB17_12565).
2-Phospho-D-glycerate <=> Phosphoenolpyruvate. 2-Phospho-D-glycerate <=> Phosphoenolpyruvate + H2O (R00658, EC 4.2.1.11). Catalysed by enolase 1/2/3: eno (WAB17_12470).
trans-Cinnamate <=> cis-3-(3-Carboxyethenyl)-3,5-cyclohexadiene-1,2-diol. trans-Cinnamate + Oxygen + NADH + H+ <=> cis-3-(3-Carboxyethenyl)-3,5-cyclohexadiene-1,2-diol + NAD+ (R06783, EC 1.14.12.19). Catalysed by 3-phenylpropionate/trans-cinnamate dioxygenase ferredoxin reductase component: WAB17_05535.
Acetate <=> Acetyl-CoA. ATP + Acetate + CoA <=> AMP + Diphosphate + Acetyl-CoA (R00235, EC 6.2.1.1). Catalysed by acetyl-CoA synthetase: acs (WAB17_13575).
10-Formyltetrahydrofolate <=> 5,10-Methenyltetrahydrofolate. 5,10-Methenyltetrahydrofolate + H2O <=> 10-Formyltetrahydrofolate + H+ (R01655, EC 3.5.4.9). Catalysed by methylenetetrahydrofolate dehydrogenase (NADP+) / methenyltetrahydrofolate cyclohydrolase: folD (WAB17_07560).
5,10-Methenyltetrahydrofolate <=> 5,10-Methylenetetrahydrofolate. 5,10-Methylenetetrahydrofolate + NADP+ <=> 5,10-Methenyltetrahydrofolate + NADPH (R01220, EC 1.5.1.5). Catalysed by methylenetetrahydrofolate dehydrogenase (NADP+) / methenyltetrahydrofolate cyclohydrolase: folD.
5,10-Methylenetetrahydrofolate <=> 5-Methyltetrahydrofolate. 5-Methyltetrahydrofolate + NAD+ <=> 5,10-Methylenetetrahydrofolate + NADH + H+ (R07168, EC 1.5.1.54). Catalysed by methylenetetrahydrofolate reductase (NADH): metF (WAB17_03075).
(2R)-3-Sulfolactate <=> 3-Sulfopyruvate. (2R)-3-Sulfolactate + NAD+ <=> 3-Sulfopyruvate + NADH + H+ (R07136, EC 1.1.1.37). Catalysed by malate dehydrogenase: mdh.
(Z)-But-2-ene-1,2,3-tricarboxylate <=> (2S,3R)-3-Hydroxybutane-1,2,3-tricarboxylate. (2S,3R)-3-Hydroxybutane-1,2,3-tricarboxylate <=> (Z)-But-2-ene-1,2,3-tricarboxylate + H2O (R04425, EC 4.2.1.99). Catalysed by aconitate hydratase A / 2-methylisocitrate dehydratase: acnA.
Pyruvate <=> Phosphoenolpyruvate. ATP + Pyruvate <=> ADP + Phosphoenolpyruvate (R00200, EC 2.7.1.40). Catalysed by pyruvate kinase: pyk (WAB17_04690).
Pyruvate <=> Acetyl-CoA. Pyruvate + CoA + NAD+ <=> Acetyl-CoA + CO2 + NADH + H+ (R00209, EC 1.2.1.104). Catalysed by pyruvate dehydrogenase E1 component subunit alpha: pdhA (WAB17_11785); dihydrolipoyl dehydrogenase: lpdA (WAB17_10225), lpdA (WAB17_12010).
L-Glutamate <=> L-Glutamine. 2 L-Glutamate + NADP+ <=> L-Glutamine + 2-Oxoglutarate + NADPH + H+ (R00114, EC 1.4.1.13). Catalysed by glutamate synthase (NADPH) large chain: gltB.
2-Oxoglutarate <=> Succinyl-CoA. 2-Oxoglutarate + CoA + NAD+ <=> Succinyl-CoA + CO2 + NADH + H+ (R08549, EC 1.2.1.105). Catalysed by 2-oxoglutarate dehydrogenase E1 component: WAB17_10240; dihydrolipoyl dehydrogenase: lpdA; 2-oxoglutarate dehydrogenase E2 component (dihydrolipoamide succinyltransferase): odhB (WAB17_10235).
L-Glutamate <=> L-Glutamyl-tRNA(Glu). tRNA(Glu) + L-Glutamate + ATP <=> L-Glutamyl-tRNA(Glu) + Diphosphate + AMP (R05578, EC 6.1.1.17). Catalysed by glutamyl-tRNA synthetase: gltX (WAB17_04705), gltX (WAB17_11655).
5-Aminolevulinate <=> Porphobilinogen. 2 5-Aminolevulinate <=> Porphobilinogen + 2 H2O (R00036, EC 4.2.1.24). Catalysed by porphobilinogen synthase: hemB (WAB17_06265).
3-Phospho-D-glycerate <=> 3-Phosphonooxypyruvate. 3-Phospho-D-glycerate + NAD+ <=> 3-Phosphonooxypyruvate + NADH + H+ (R01513, EC 1.1.1.95). Catalysed by D-3-phosphoglycerate dehydrogenase / 2-oxoglutarate reductase: serA (WAB17_01470).
L-Serine <=> O-Acetyl-L-serine. L-Serine + Acetyl-CoA <=> O-Acetyl-L-serine + CoA (R00586, EC 2.3.1.30). Catalysed by serine O-acetyltransferase: epsC (WAB17_09425).
L-Serine <=> 5,10-Methylenetetrahydromethanopterin. L-Serine + 5,6,7,8-Tetrahydromethanopterin <=> 5,10-Methylenetetrahydromethanopterin + Glycine + H2O (R09099, EC 2.1.2.1). Catalysed by glycine hydroxymethyltransferase: glyA.
2-Phospho-D-glycerate <=> 3-Phospho-D-glycerate (R01518, EC 5.4.2.11). Catalysed by 2,3-bisphosphoglycerate-dependent phosphoglycerate mutase: gpmA (WAB17_06685).
alpha-D-Glucose 6-phosphate <=> beta-D-Fructose 6-phosphate (R02740, EC 5.3.1.9). Catalysed by glucose-6-phosphate isomerase: pgi.
4-Maleylacetoacetate <=> 4-Fumarylacetoacetate (R03181, EC 5.2.1.2). Catalysed by maleylacetoacetate isomerase: maiA (WAB17_09065).
S-(Hydroxymethyl)glutathione <=> S-Formylglutathione. S-(Hydroxymethyl)glutathione + NAD+ <=> S-Formylglutathione + NADH + H+ (R06983, EC 1.1.1.284). Catalysed by S-(hydroxymethyl)glutathione dehydrogenase / alcohol dehydrogenase: WAB17_07890.
S-Formylglutathione <=> Formate. S-Formylglutathione + H2O <=> Formate + Glutathione (R00527, EC 3.1.2.12). Catalysed by S-formylglutathione hydrolase: fghA (WAB17_07875).
L-Aspartate 4-semialdehyde <=> (2S,4S)-4-Hydroxy-2,3,4,5-tetrahydrodipicolinate. L-Aspartate 4-semialdehyde + Pyruvate <=> (2S,4S)-4-Hydroxy-2,3,4,5-tetrahydrodipicolinate + H2O (R10147, EC 4.3.3.7). Catalysed by 4-hydroxy-tetrahydrodipicolinate synthase: dapA (WAB17_10445).
Ammonia <=> L-Glutamine. ATP + L-Glutamate + Ammonia <=> ADP + Orthophosphate + L-Glutamine (R00253, EC 6.3.1.2). Catalysed by glutamine synthetase: glnA (WAB17_01825).
D-Glucose 1-phosphate <=> UDP-glucose. UTP + D-Glucose 1-phosphate <=> Diphosphate + UDP-glucose (R00289, EC 2.7.7.9). Catalysed by UTP--glucose-1-phosphate uridylyltransferase: WAB17_05435.
O-Phospho-L-serine <=> L-Serine. O-Phospho-L-serine + H2O <=> L-Serine + Orthophosphate (R00582, EC 3.1.3.3). Catalysed by phosphoserine phosphatase: serB (WAB17_12695).
Ethanol <=> Acetaldehyde. Ethanol + NADP+ <=> Acetaldehyde + NADPH + H+ (R00746, EC 1.1.1.2). Catalysed by alcohol dehydrogenase (NADP+): WAB17_08395.
Ethanol <=> Acetaldehyde. Ethanol + NAD+ <=> Acetaldehyde + NADH + H+ (R00754, EC 1.1.1.1). Catalysed by S-(hydroxymethyl)glutathione dehydrogenase / alcohol dehydrogenase: WAB17_07890.
D-Fructose 1-phosphate <=> Glycerone phosphate. D-Fructose 1-phosphate <=> Glycerone phosphate + D-Glyceraldehyde (R02568, EC 4.1.2.13). Catalysed by fructose-bisphosphate aldolase, class I: WAB17_12980.
beta-D-Glucose <=> beta-D-Glucose 6-phosphate. ATP + beta-D-Glucose <=> ADP + beta-D-Glucose 6-phosphate (R01600, EC 2.7.1.2). Catalysed by glucokinase: glk (WAB17_02500).
alpha-D-Glucose <=> alpha-D-Glucose 6-phosphate. ATP + alpha-D-Glucose <=> ADP + alpha-D-Glucose 6-phosphate (R01786, EC 2.7.1.2). Catalysed by glucokinase: glk.
O-Phospho-L-homoserine <=> L-Threonine. O-Phospho-L-homoserine + H2O <=> L-Threonine + Orthophosphate (R01466, EC 4.2.3.1). Catalysed by threonine synthase: thrC (WAB17_00715).
L-Homoserine <=> L-Aspartate 4-semialdehyde. L-Homoserine + NAD+ <=> L-Aspartate 4-semialdehyde + NADH + H+ (R01773, EC 1.1.1.3). Catalysed by homoserine dehydrogenase: WAB17_06855.
L-Homoserine <=> L-Aspartate 4-semialdehyde. L-Homoserine + NADP+ <=> L-Aspartate 4-semialdehyde + NADPH + H+ (R01775, EC 1.1.1.3). Catalysed by homoserine dehydrogenase: WAB17_06855.
N-Succinyl-LL-2,6-diaminoheptanedioate <=> LL-2,6-Diaminoheptanedioate. N-Succinyl-LL-2,6-diaminoheptanedioate + H2O <=> Succinate + LL-2,6-Diaminoheptanedioate (R02734, EC 3.5.1.18). Catalysed by succinyl-diaminopimelate desuccinylase: dapE (WAB17_03560).
LL-2,6-Diaminoheptanedioate <=> meso-2,6-Diaminoheptanedioate (R02735, EC 5.1.1.7). Catalysed by diaminopimelate epimerase: dapF (WAB17_13880).
meso-2,6-Diaminoheptanedioate <=> L-Lysine. meso-2,6-Diaminoheptanedioate <=> L-Lysine + CO2 (R00451, EC 4.1.1.20). Catalysed by diaminopimelate decarboxylase: lysA (WAB17_01410).
D-Allose 6-phosphate <=> D-Allulose 6-phosphate (R09030, EC 5.3.1.6). Catalysed by ribose 5-phosphate isomerase B: rpiB.
2,3,4,5-Tetrahydrodipicolinate <=> (2S,4S)-4-Hydroxy-2,3,4,5-tetrahydrodipicolinate. 2,3,4,5-Tetrahydrodipicolinate + NAD+ + H2O <=> (2S,4S)-4-Hydroxy-2,3,4,5-tetrahydrodipicolinate + NADH + H+ (R04198, EC 1.17.1.8). Catalysed by 4-hydroxy-tetrahydrodipicolinate reductase: dapB (WAB17_03530).
2,3,4,5-Tetrahydrodipicolinate <=> (2S,4S)-4-Hydroxy-2,3,4,5-tetrahydrodipicolinate. 2,3,4,5-Tetrahydrodipicolinate + NADP+ + H2O <=> (2S,4S)-4-Hydroxy-2,3,4,5-tetrahydrodipicolinate + NADPH + H+ (R04199, EC 1.17.1.8). Catalysed by 4-hydroxy-tetrahydrodipicolinate reductase: dapB.
Protoanemonin <=> cis-Acetylacrylate. Protoanemonin + H2O <=> cis-Acetylacrylate (R05510, EC 3.1.1.45). Catalysed by carboxymethylenebutenolidase: WAB17_06125.
2,3,4,5-Tetrahydrodipicolinate <=> N-Succinyl-2-L-amino-6-oxoheptanedioate. Succinyl-CoA + 2,3,4,5-Tetrahydrodipicolinate + H2O <=> CoA + N-Succinyl-2-L-amino-6-oxoheptanedioate (R04365, EC 2.3.1.117). Catalysed by 2,3,4,5-tetrahydropyridine-2,6-dicarboxylate N-succinyltransferase: dapD (WAB17_08680).
cis-4-Carboxymethylenebut-2-en-4-olide <=> 2-Maleylacetate. cis-4-Carboxymethylenebut-2-en-4-olide + H2O <=> 2-Maleylacetate (R03893, EC 3.1.1.45). Catalysed by carboxymethylenebutenolidase: WAB17_06125.
trans-3-Chloro-2-propene-1-ol <=> trans-3-Chloroallyl aldehyde. trans-3-Chloro-2-propene-1-ol + NAD+ <=> trans-3-Chloroallyl aldehyde + NADH + H+ (R05233, EC 1.1.1.1). Catalysed by S-(hydroxymethyl)glutathione dehydrogenase / alcohol dehydrogenase: WAB17_07890.
cis-3-Chloro-2-propene-1-ol <=> cis-3-Chloroallyl aldehyde. cis-3-Chloro-2-propene-1-ol + NAD+ <=> cis-3-Chloroallyl aldehyde + NADH + H+ (R05234, EC 1.1.1.1). Catalysed by S-(hydroxymethyl)glutathione dehydrogenase / alcohol dehydrogenase: WAB17_07890.
Phenylpropanoate <=> cis-3-(Carboxy-ethyl)-3,5-cyclo-hexadiene-1,2-diol. Phenylpropanoate + Oxygen + NADH + H+ <=> cis-3-(Carboxy-ethyl)-3,5-cyclo-hexadiene-1,2-diol + NAD+ (R06782, EC 1.14.12.19). Catalysed by 3-phenylpropionate/trans-cinnamate dioxygenase ferredoxin reductase component: WAB17_05535.
cis-2-Chloro-4-carboxymethylenebut-2-en-1,4-olide <=> 2-Chloromaleylacetate. cis-2-Chloro-4-carboxymethylenebut-2-en-1,4-olide + H2O <=> 2-Chloromaleylacetate (R05511, EC 3.1.1.45). Catalysed by carboxymethylenebutenolidase: WAB17_06125.
trans-4-Carboxymethylenebut-2-en-4-olide <=> 2-Maleylacetate. trans-4-Carboxymethylenebut-2-en-4-olide + H2O <=> 2-Maleylacetate (R06838, EC 3.1.1.45). Catalysed by carboxymethylenebutenolidase: WAB17_06125.
2,5-Dichloro-carboxymethylenebut-2-en-4-olide <=> 2,5-Dichloro-4-oxohex-2-enedioate. 2,5-Dichloro-carboxymethylenebut-2-en-4-olide + H2O <=> 2,5-Dichloro-4-oxohex-2-enedioate (R06835, EC 3.1.1.45). Catalysed by carboxymethylenebutenolidase: WAB17_06125.
1-Hydroxymethylnaphthalene <=> 1-Naphthaldehyde. 1-Hydroxymethylnaphthalene + NAD+ <=> 1-Naphthaldehyde + NADH + H+ (R06917, EC 1.1.1.1). Catalysed by S-(hydroxymethyl)glutathione dehydrogenase / alcohol dehydrogenase: WAB17_07890.
(2-Naphthyl)methanol <=> 2-Naphthaldehyde. (2-Naphthyl)methanol + NAD+ <=> 2-Naphthaldehyde + NADH + H+ (R06927, EC 1.1.1.1). Catalysed by S-(hydroxymethyl)glutathione dehydrogenase / alcohol dehydrogenase: WAB17_07890.
5-Fluoromuconolactone <=> 2-Maleylacetate. 5-Fluoromuconolactone + H2O <=> 2-Maleylacetate + Hydrofluoric acid (R08120, EC 3.1.1.45). Catalysed by carboxymethylenebutenolidase: WAB17_06125.
4-Fluoromuconolactone <=> 2-Maleylacetate. 4-Fluoromuconolactone + H2O <=> 2-Maleylacetate + Hydrofluoric acid (R08121, EC 3.1.1.45). Catalysed by carboxymethylenebutenolidase: WAB17_06125.
2,3,5-Trichlorodienelactone <=> 2,3,5-Trichloromaleylacetate. 2,3,5-Trichlorodienelactone + H2O <=> 2,3,5-Trichloromaleylacetate (R09136, EC 3.1.1.45). Catalysed by carboxymethylenebutenolidase: WAB17_06125.
3-Chloro-2-methyldienelactone <=> 3-Chloro-2-methylmaleylacetate. 3-Chloro-2-methyldienelactone + H2O <=> 3-Chloro-2-methylmaleylacetate (R09220, EC 3.1.1.45). Catalysed by carboxymethylenebutenolidase: WAB17_06125.
2-Chloro-5-methyl-cis-dienelactone <=> 2-Chloro-5-methylmaleylacetate. 2-Chloro-5-methyl-cis-dienelactone + H2O <=> 2-Chloro-5-methylmaleylacetate (R09222, EC 3.1.1.45). Catalysed by carboxymethylenebutenolidase: WAB17_06125.

Other genes on the map
WAB17_01755: 2Fe-2S iron-sulfur cluster-binding protein [K04755]

Modules complete in this genome
Pentose phosphate pathway, non-oxidative phase, fructose-6P => ribose-5P (M00007)
CAM (Crassulacean acid metabolism), light (M00169)
